One subsystem of EaedisUSNM41457 (maureencarey/paradigm), a genome-scale metabolic model of an organism or community that the file does not name: 21 reactions and 6 genes.
The model file names no subsystems; reactions are grouped by the subsystem or pathway that their identifiers have in BiGG, VMH, KEGG or MetaCyc, so a group may be only a fragment of its pathway.

1. Palmitoyl CoA desaturase  n C160CoA   n C161CoA, EC 1.14.19.1
   H+ + Nicotinamide adenine dinucleotide phosphate - reduced + O2 + Palmitoyl-CoA (n-C16:0CoA) => 2 H2O + Hexadecenoyl-CoA (n-C16:1CoA) + Nicotinamide adenine dinucleotide phosphate  (cytoplasm)
   Genes: EDEG_02337-t26_1-p1

2. Coniferonic acid:CoA ligase (AMP-forming)
   ATP + Coniferonic acid (18:4(5Z,9Z,12Z,15Z)) + Coenzyme A => AMP + Coniferonyl-coa + H+ + Diphosphate  (cytoplasm)
   Genes: EDEG_00449-t26_1-p1 or EDEG_00450-t26_1-p1

3. Stearoyl CoA desaturase  n C180CoA   n C181CoA, EC 1.14.19.1
   H+ + Nicotinamide adenine dinucleotide phosphate - reduced + O2 + Stearoyl-CoA (n-C18:0CoA) => 2 H2O + Nicotinamide adenine dinucleotide phosphate + Octadecenoyl-CoA (n-C18:1CoA)  (cytoplasm)
   Genes: EDEG_02337-t26_1-p1

4. Fatty acid  CoA ligase  tetradecenoate, EC 6.2.1.3
   ATP + Coenzyme A + Tetradecenoate (n-C14:1) => AMP + Diphosphate + Tetradecenoyl-CoA (n-C14:1CoA)  (cytoplasm)
   Genes: EDEG_00449-t26_1-p1 or EDEG_00450-t26_1-p1

5. Pinolenic acid:CoA ligase (AMP-forming)
   ATP + Coenzyme A + Pinolenic acid (18:3(5Z,9Z,12Z)) => AMP + Pinolenyl-coa + Diphosphate  (cytoplasm)
   Genes: EDEG_00449-t26_1-p1 or EDEG_00450-t26_1-p1

6. Acetyl CoA C acyltransferase  decanoyl CoA   peroxisomal, EC 2.3.1.9
   3-Oxododecanoyl-CoA + Coenzyme A => Acetyl-CoA + Decanoyl-CoA (n-C10:0CoA)  (cytoplasm)
   Genes: EDEG_03900-t26_1-p1

7. Fatty acid synthase  n C80   lumped reaction, EC 2.3.1.85
   Acetyl-CoA + 8 H+ + 3 Malonyl CoA C24H33N7O19P3S + 6 Nicotinamide adenine dinucleotide phosphate - reduced => 3 CO2 + 4 Coenzyme A + 2 H2O + 6 Nicotinamide adenine dinucleotide phosphate + Octanoate (n-C8:0)  (cytoplasm)
   Genes: EDEG_01262-t26_1-p1

8. Fatty acid synthase  n C100, EC 2.3.1.85
   3 H+ + Malonyl CoA C24H33N7O19P3S + 2 Nicotinamide adenine dinucleotide phosphate - reduced + Octanoate (n-C8:0) => CO2 + Coenzyme A + Decanoate (n-C10:0) + H2O + 2 Nicotinamide adenine dinucleotide phosphate  (cytoplasm)
   Genes: EDEG_01262-t26_1-p1

9. Fatty acid synthase  n C120, EC 2.3.1.85
   Decanoate (n-C10:0) + 3 H+ + Malonyl CoA C24H33N7O19P3S + 2 Nicotinamide adenine dinucleotide phosphate - reduced => CO2 + Coenzyme A + Dodecanoate (n-C12:0) + H2O + 2 Nicotinamide adenine dinucleotide phosphate  (cytoplasm)
   Genes: EDEG_01262-t26_1-p1

10. Fatty acid synthase  n C140, EC 2.3.1.85
   Dodecanoate (n-C12:0) + 3 H+ + Malonyl CoA C24H33N7O19P3S + 2 Nicotinamide adenine dinucleotide phosphate - reduced => CO2 + Coenzyme A + H2O + 2 Nicotinamide adenine dinucleotide phosphate + Tetradecanoate (n-C14:0)  (cytoplasm)
   Genes: EDEG_01262-t26_1-p1

11. Fatty acid synthase  n C160, EC 2.3.1.85
   3 H+ + Malonyl CoA C24H33N7O19P3S + 2 Nicotinamide adenine dinucleotide phosphate - reduced + Tetradecanoate (n-C14:0) => CO2 + Coenzyme A + H2O + Hexadecanoate (n-C16:0) + 2 Nicotinamide adenine dinucleotide phosphate  (cytoplasm)
   Genes: EDEG_01262-t26_1-p1

12. Fatty acid synthase  n C181
   4 H+ + Hexadecanoate (n-C16:0) + Malonyl CoA C24H33N7O19P3S + 3 Nicotinamide adenine dinucleotide phosphate - reduced + O2 => CO2 + Coenzyme A + 3 H2O + 3 Nicotinamide adenine dinucleotide phosphate + Octadecenoate (n-C18:1)  (cytoplasm)
   Genes: EDEG_00051-t26_1-p1

13. Fatty acid synthase  n C180, EC 2.3.1.85
   3 H+ + Hexadecanoate (n-C16:0) + Malonyl CoA C24H33N7O19P3S + 2 Nicotinamide adenine dinucleotide phosphate - reduced => CO2 + Coenzyme A + H2O + 2 Nicotinamide adenine dinucleotide phosphate + Octadecanoate (n-C18:0)  (cytoplasm)
   Genes: EDEG_01262-t26_1-p1

14. Fatty acid synthase  n C161
   4 H+ + Malonyl CoA C24H33N7O19P3S + 3 Nicotinamide adenine dinucleotide phosphate - reduced + O2 + Tetradecanoate (n-C14:0) => CO2 + Coenzyme A + 3 H2O + Hexadecenoate (n-C16:1) + 3 Nicotinamide adenine dinucleotide phosphate  (cytoplasm)
   Genes: EDEG_00051-t26_1-p1

15. Long-Chain-Fatty-Acid Coenzyme A Ligase
   ATP + Coenzyme A + Dodecanoate (n-C12:0) => AMP + Dodecanoyl-CoA (n-C12:0CoA) + Diphosphate  (cytoplasm)

16. Acetyl CoA C acetyltransferase  dodecanoyl   peroxisomal, EC 2.3.1.9, 2.3.1.16
   3-Oxotetradecanoyl-CoA + Coenzyme A => Acetyl-CoA + Dodecanoyl-CoA (n-C12:0CoA)  (cytoplasm)
   Genes: EDEG_03900-t26_1-p1

17. Acetyl CoA acyltransferase  tetradecanoyl CoA   peroxisomal, EC 2.3.1.9, 2.3.1.155, 2.3.1.16
   3-Oxohexadecanoyl-CoA + Coenzyme A => Acetyl-CoA + Tetradecanoyl-CoA (n-C14:0CoA)  (cytoplasm)
   Genes: EDEG_03900-t26_1-p1

18. Acetyl CoA acyltransferase  tetracosanoyl CoA   peroxisomal
   3 Oxohexacosyl CoA + Coenzyme A => Acetyl-CoA + Tetracosanoyl CoA n C240CoA  (cytoplasm)
   Genes: EDEG_03900-t26_1-p1

19. Acetyl CoA C acetyltransferase  octanoyl CoA   peroxisomal, EC 2.3.1.9, 2.3.1.16
   3-Oxodecanoyl-CoA + Coenzyme A => Acetyl-CoA + Octanoyl-CoA (n-C8:0CoA)  (cytoplasm)
   Genes: EDEG_03900-t26_1-p1

20. Hexanoyl-CoA:acetyl-CoA C-acyltransferase, EC 2.3.1.9
   3-Oxooctanoyl-CoA + Coenzyme A => Acetyl-CoA + Hexanoyl-CoA (n-C6:0CoA)  (cytoplasm)
   Genes: EDEG_03900-t26_1-p1

21. Butanoyl-CoA:acetyl-CoA C-butanoyltransferase, EC 2.3.1.9, 2.3.1.16
   3-Oxohexanoyl-CoA + Coenzyme A => Acetyl-CoA + Butanoyl-CoA  (cytoplasm)
   Genes: EDEG_03900-t26_1-p1

Subsystem: Fatty Acid Metabolism